Fructose and mannose metabolism in an organism or community that the file does not name
Subsystem of GintestinalisAssemblageEP15 (maureencarey/paradigm), a genome-scale metabolic model of an organism or community that the file does not name. It holds 3 reactions and 3 genes.
The model file names no subsystems; reactions are grouped by the subsystem or pathway that their identifiers have in BiGG, VMH, KEGG or MetaCyc, so a group may be only a fragment of its pathway.

reaction | equation | compartment | EC | gene rule | PMID
D Fructose 1 phosphate D glyceraldehyde 3 phosphate lyase | D-Fructose 1-phosphate => Dihydroxyacetone phosphate + D-Glyceraldehyde | cytoplasm | 4.1.2.13 | GLP15_2077-t26_1-p1 | -
D sorbitol reductase | D-Glucose + H+ + Nicotinamide adenine dinucleotide phosphate - reduced => Nicotinamide adenine dinucleotide phosphate + D-Sorbitol | cytoplasm | 1.1.1.21 | GLP15_3959-t26_1-p1 | -
D-Glucitol:NADP+ 1-oxidoreductase | Nicotinamide adenine dinucleotide phosphate + D-Sorbitol => Alpha-D-glucose + H+ + Nicotinamide adenine dinucleotide phosphate - reduced | cytoplasm | 1.1.1.2, 1.1.1.21 | GLP15_1649-t26_1-p1 | -